Alanine, aspartate and glutamate metabolism in Thermosipho africanus (strain TCF52B)
Subsystem of Path2Models BMID000000140764, a genome-scale metabolic model of Thermosipho africanus (strain TCF52B). It holds 19 reactions and 32 genes.
The model assigns no subsystems; reactions are grouped by the KEGG pathway of their KEGG reaction, so a group may be only a fragment of its pathway. Arrows are two-way because the pipeline did not curate directions.

reaction | equation | compartment | EC | gene rule | PMID
MNXR55597_i: 5-phosphoribosylamine:diphosphate phospho-alpha-D-ribosyltransferase (glutamate-amidating) | H2O + L-glutamine zwitterion + 5-phosphoribosyl diphosphate <=> diphosphate(3-) + 5-phosphonato-D-ribosylaminium(1-) + L-glutamate | intracellular | 2.4.2.14 | THA_736 or MetaCyc_GJOH_755_MONOMER | -
MNXR32641_i: L-Aspartate:2-oxoglutarate aminotransferase | oxaloacetate + L-glutamate <=> 2-oxoglutarate + L-aspartate(1-) | intracellular | 2.6.1.1 | THA_1465 or THA_761 or MetaCyc_GJOH_781_MONOMER or MetaCyc_GJOH_1158_MONOMER or MetaCyc_GJOH_1500_MONOMER | -
MNXR31609_i: L-Glutamate:NADP+ oxidoreductase (transaminating) | H(+) + 2-oxoglutarate + L-glutamine zwitterion + NADPH <=> NADP(+) + 2 L-glutamate | intracellular | 1.4.1.13 | THA_1443 or THA_1683 or THA_1465 or THA_550 or THA_761 or MetaCyc_GJOH_1478_MONOMER | -
MNXR31608_i: L-glutamate:NAD+ oxidoreductase (transaminating) | H(+) + NADH(2-) + 2-oxoglutarate + L-glutamine zwitterion <=> NAD(+) + 2 L-glutamate | intracellular | 1.4.1.14 | THA_1443 or THA_1683 or THA_1465 or THA_550 or THA_761 or MetaCyc_GJOH_1478_MONOMER | -
MNXR32818_i: L-glutamate:NAD+ oxidoreductase (deaminating) | H2O + NAD(+) + L-glutamate <=> H(+) + NADH(2-) + NH4(+) + 2-oxoglutarate | intracellular | 1.4.1.2, 1.4.1.3, 1.4.1.4 | THA_550 or THA_1443 or THA_1465 or THA_1683 or THA_761 | -
MNXR33333_i: L-Glutamate:NADP+ oxidoreductase (deaminating) | H2O + NADP(+) + L-glutamate <=> H(+) + NH4(+) + 2-oxoglutarate + NADPH | intracellular | 1.4.1.13, 1.4.1.2, 1.4.1.3, 1.4.1.4 | THA_550 or THA_1443 or THA_1465 or THA_1683 or THA_761 or MetaCyc_GJOH_562_MONOMER or MetaCyc_GJOH_1478_MONOMER | -
MNXR32635_i: L-Alanine:2-oxoglutarate aminotransferase | pyruvate + L-glutamate <=> 2-oxoglutarate + L-alanine zwitterion | intracellular | 2.6.1.2 | THA_1465 or THA_761 | -
MNXR842_i: L-Asparagine amidohydrolase | NH4(+) + L-aspartate(1-) <=> L-asparagine zwitterion + H2O | intracellular | 3.5.1.1, 3.5.1.38, 3.5.5.4 | THA_1142 or MetaCyc_GJOH_1173_MONOMER | -
MNXR844_i: L-aspartate:ammonia ligase (AMP-forming) | H(+) + diphosphate(3-) + AMP + L-asparagine zwitterion <=> NH4(+) + ATP + L-aspartate(1-) | intracellular | 6.3.1.1, 6.3.5.4 | THA_1142 | -
MNXR54990_i: IMP:L-aspartate ligase (GDP-forming) | H(+) + IMP(2-) + L-aspartate(1-) + GTP <=> 2 H(+) + GDP(2-) + N(6)-(1,2-dicarboxylatoethyl)-AMP(4-) + phosphate | intracellular | 6.3.4.4 | THA_546 or MetaCyc_GJOH_558_MONOMER | -
MNXR514_i: N6-(1,2-dicarboxyethyl)AMP AMP-lyase (fumarate-forming) | AMP + fumarate(2-) <=> N(6)-(1,2-dicarboxylatoethyl)-AMP(4-) | intracellular | 4.3.2.2 | THA_1547 or MetaCyc_GJOH_1583_MONOMER | -
MNXR856_i: carbamoyl-phosphate:L-aspartate carbamoyltransferase | H(+) + N-carbamoyl-L-aspartate(2-) + phosphate <=> carbamoyl phosphate(2-) + L-aspartate(1-) | intracellular | 2.1.3.2 | THA_1582 or MetaCyc_GJOH_1618_MONOMER | -
MNXR869_i: L-Aspartate ammonia-lyase | NH4(+) + fumarate(2-) <=> L-aspartate(1-) | intracellular | 3.5.1.38, 4.3.1.1 | THA_1505 or MetaCyc_GJOH_1540_MONOMER | -
MNXR33036_i: L-aspartate:L-glutamine amido-ligase (AMP-forming) | H2O + ATP + L-glutamine zwitterion + L-aspartate(1-) <=> H(+) + diphosphate(3-) + AMP + L-asparagine zwitterion + L-glutamate | intracellular | 6.3.5.4 | THA_1142 or THA_1443 or THA_1683 | -
MNXR32767_i: L-Glutamate:ammonia ligase (ADP-forming) | H(+) + L-glutamine zwitterion + ADP + phosphate <=> NH4(+) + ATP + L-glutamate | intracellular | 6.3.1.2 | THA_1251 or THA_1841 or MetaCyc_GJOH_1283_MONOMER or MetaCyc_GJOH_1881_MONOMER | -
MNXR37162_i: L-glutamine:D-fructose-6-phosphate isomerase (deaminating) | L-glutamine zwitterion + beta-D-fructofuranose 6-phosphate(2-) <=> 2-ammonio-2-deoxy-D-glucopyranose 6-phosphate(1-) + L-glutamate | intracellular | 2.6.1.16 | THA_1063 or THA_807 or THA_207 or MetaCyc_GJOH_830_MONOMER | -
MNXR32746_i: L-Glutamine amidohydrolase | H2O + L-glutamine zwitterion <=> NH4(+) + L-glutamate | intracellular | 1.4.1.13, 1.4.7.1, 3.5.1.2, 3.5.1.38, 4.3.3.6, 6.3.5.4, 6.3.5.5 | THA_1251 or THA_1841 or MetaCyc_GJOH_159_MONOMER or MetaCyc_GJOH_1478_MONOMER | -
MNXR33037_i: hydrogen-carbonate:L-glutamine amido-ligase (ADP-forming, carbamate-phosphorylating) | H2O + 2 ATP + L-glutamine zwitterion + bicarbonate <=> 2 H(+) + carbamoyl phosphate(2-) + 2 ADP + L-glutamate + phosphate | intracellular | 6.3.5.5 | MetaCyc_GJOH_1618_MONOMER | -
MNXR6370_i: Carbon-dioxide:ammonia ligase (ADP-forming,carbamate-phosphorylating) | 3 H(+) + carbamoyl phosphate(2-) + 2 ADP + phosphate <=> CO(2) + NH4(+) + H2O + 2 ATP | intracellular | 6.3.4.16 | THA_1104 | -

Genes: THA_736, MetaCyc_GJOH_755_MONOMER, THA_1547, MetaCyc_GJOH_1583_MONOMER, THA_546, MetaCyc_GJOH_558_MONOMER, THA_1582, MetaCyc_GJOH_1618_MONOMER, THA_1142, MetaCyc_GJOH_1173_MONOMER, THA_1465, THA_761, MetaCyc_GJOH_781_MONOMER, MetaCyc_GJOH_1158_MONOMER, MetaCyc_GJOH_1500_MONOMER, THA_1505, MetaCyc_GJOH_1540_MONOMER, THA_1443, THA_1683, THA_550, MetaCyc_GJOH_1478_MONOMER, MetaCyc_GJOH_562_MONOMER, THA_1251, THA_1841, MetaCyc_GJOH_1283_MONOMER, MetaCyc_GJOH_1881_MONOMER, THA_1063, THA_807, THA_207, MetaCyc_GJOH_830_MONOMER, MetaCyc_GJOH_159_MONOMER, THA_1104